A KEGG organism pathway
Organism: Pantoea ananatis AJ13355 (Prokaryotes > Bacteria > Enterobacteria > Pantoea) (part 2 of 2)
The steps and any description are KEGG's general ones. This genome's genes are matched to them by orthology.

Reaction sequence 11
2) Iminoaspartate => Quinolinate. Quinolinate + 2 H2O + Orthophosphate <=> Iminoaspartate + Glycerone phosphate (R04292, EC 2.5.1.72). Catalysed by quinolinate synthase: nadA (PAJ_0514).
3) Quinolinate => Nicotinate D-ribonucleotide. Nicotinate D-ribonucleotide + Diphosphate + CO2 <=> Quinolinate + 5-Phospho-alpha-D-ribose 1-diphosphate (R03348, EC 2.4.2.19). Catalysed by nicotinate-nucleotide pyrophosphorylase (carboxylating): nadC (PAJ_0084).
4) Nicotinate D-ribonucleotide => Deamino-NAD+. ATP + Nicotinate D-ribonucleotide <=> Diphosphate + Deamino-NAD+ (R03005, EC 2.7.7.18). Catalysed by nicotinate-nucleotide adenylyltransferase: nadD (PAJ_0448).
5) Deamino-NAD+ => NAD+. ATP + Deamino-NAD+ + Ammonia <=> AMP + Diphosphate + NAD+ (R00189, EC 6.3.1.5). Catalysed by NAD+ synthase: nadE (PAJ_1033).

Reaction sequence 12
1) L-Valine <=> 3-Methyl-2-oxobutanoic acid. L-Valine + 2-Oxoglutarate <=> 3-Methyl-2-oxobutanoic acid + L-Glutamate (R01214, EC 2.6.1.42). Catalysed by branched-chain amino acid aminotransferase: ilvE (PAJ_3045).
2) 3-Methyl-2-oxobutanoic acid => 2-Dehydropantoate. 5,10-Methylenetetrahydrofolate + 3-Methyl-2-oxobutanoic acid + H2O <=> Tetrahydrofolate + 2-Dehydropantoate (R01226, EC 2.1.2.11). Catalysed by 3-methyl-2-oxobutanoate hydroxymethyltransferase: panB (PAJ_0114).
3) 2-Dehydropantoate => (R)-Pantoate. (R)-Pantoate + NADP+ <=> 2-Dehydropantoate + NADPH + H+ (R02472, EC 1.1.1.169). Catalysed by 2-dehydropantoate 2-reductase: panE (PAJ_0307), apbA (PAJ_1746).
4) New starting compound: L-Aspartate => beta-Alanine. L-Aspartate <=> beta-Alanine + CO2 (R00489, EC 4.1.1.11). Catalysed by aspartate 1-decarboxylase: panD (PAJ_0112).
5) (R)-Pantoate + beta-Alanine => Pantothenate. ATP + (R)-Pantoate + beta-Alanine <=> AMP + Diphosphate + Pantothenate (R02473, EC 6.3.2.1). Catalysed by pantoate--beta-alanine ligase: panC (PAJ_0113).

Reaction sequence 13
1) Pantothenate => D-4'-Phosphopantothenate. ATP + Pantothenate <=> ADP + D-4'-Phosphopantothenate (R03018, EC 2.7.1.33). Catalysed by type I pantothenate kinase: coaA (PAJ_3368).
2) D-4'-Phosphopantothenate => (R)-4'-Phosphopantothenoyl-L-cysteine. CTP + D-4'-Phosphopantothenate + L-Cysteine <=> CMP + Diphosphate + (R)-4'-Phosphopantothenoyl-L-cysteine (R04231, EC 6.3.2.5). Catalysed by phosphopantothenoylcysteine decarboxylase / phosphopantothenate---cysteine ligase: coaBC (PAJ_3123).
3) (R)-4'-Phosphopantothenoyl-L-cysteine => Pantetheine 4'-phosphate. (R)-4'-Phosphopantothenoyl-L-cysteine <=> Pantetheine 4'-phosphate + CO2 (R03269, EC 4.1.1.36). Catalysed by phosphopantothenoylcysteine decarboxylase / phosphopantothenate---cysteine ligase: coaBC.
4) Pantetheine 4'-phosphate => Dephospho-CoA. ATP + Pantetheine 4'-phosphate <=> Diphosphate + Dephospho-CoA (R03035, EC 2.7.7.3). Catalysed by pantetheine-phosphate adenylyltransferase: coaD (PAJ_3118).
5) Dephospho-CoA => CoA. ATP + Dephospho-CoA <=> ADP + CoA (R00130, EC 2.7.1.24). Catalysed by dephospho-CoA kinase: coaE (PAJ_0079).

Reaction sequence 14
1) Pimeloyl-[acyl-carrier protein] => 8-Amino-7-oxononanoate. Pimeloyl-[acyl-carrier protein] + L-Alanine <=> 8-Amino-7-oxononanoate + Acyl-carrier protein + CO2 (R10124, EC 2.3.1.47). Catalysed by 8-amino-7-oxononanoate synthase: bioF (PAJ_0536).
2) New starting compound: Pimeloyl-CoA => 8-Amino-7-oxononanoate. Pimeloyl-CoA + L-Alanine <=> 8-Amino-7-oxononanoate + CoA + CO2 (R03210, EC 2.3.1.47). Catalysed by 8-amino-7-oxononanoate synthase: bioF.
3) 8-Amino-7-oxononanoate => 7,8-Diaminononanoate. S-Adenosyl-L-methionine + 8-Amino-7-oxononanoate <=> S-Adenosyl-4-methylthio-2-oxobutanoate + 7,8-Diaminononanoate (R03231, EC 2.6.1.62). Catalysed by adenosylmethionine---8-amino-7-oxononanoate aminotransferase: bioA (PAJ_0534).
4) 7,8-Diaminononanoate => Dethiobiotin. ATP + 7,8-Diaminononanoate + CO2 <=> ADP + Orthophosphate + Dethiobiotin (R03182, EC 6.3.3.3). Catalysed by dethiobiotin synthetase: bioD (PAJ_0538), ynfK (PAJ_1307).
5) Dethiobiotin => Biotin. Dethiobiotin + Sulfur donor + 2 S-Adenosyl-L-methionine + 2 e- + 2 H+ <=> Biotin + 2 L-Methionine + 2 5'-Deoxyadenosine (R01078, EC 2.8.1.6). Catalysed by biotin synthase: bioB (PAJ_0535).

Reaction sequence 15
1) GTP => (8S)-3',8-Cyclo-7,8-dihydroguanosine 5'-triphosphate. GTP + S-Adenosyl-L-methionine + Reduced acceptor <=> (8S)-3',8-Cyclo-7,8-dihydroguanosine 5'-triphosphate + 5'-Deoxyadenosine + L-Methionine + Acceptor (R09394, EC 4.1.99.22). Catalysed by GTP 3',8-cyclase: moaA (PAJ_0542).
2) (8S)-3',8-Cyclo-7,8-dihydroguanosine 5'-triphosphate => Precursor Z. (8S)-3',8-Cyclo-7,8-dihydroguanosine 5'-triphosphate + H2O <=> Precursor Z + Diphosphate (R11372, EC 4.6.1.17). Catalysed by cyclic pyranopterin monophosphate synthase: moaC (PAJ_0544).
3) Precursor Z => Molybdopterin. Precursor Z + 2 Thiocarboxy-[sulfur-carrier protein] <=> Molybdopterin + 2 Sulfur-carrier protein (R09395, EC 2.8.1.12). Catalysed by molybdopterin synthase catalytic subunit: moaE (PAJ_0546).
4) Molybdopterin => Adenylated molybdopterin. ATP + Molybdopterin <=> Diphosphate + Adenylated molybdopterin (R09726, EC 2.7.7.75). Catalysed by molybdopterin adenylyltransferase: moaB (PAJ_0543); molybdopterin adenylyltransferase: mog (PAJ_0006).
5) Adenylated molybdopterin => Molybdoenzyme molybdenum cofactor. Adenylated molybdopterin + Molybdate <=> Molybdoenzyme molybdenum cofactor + AMP + H2O (R09735, EC 2.10.1.1). Catalysed by molybdopterin molybdotransferase: moeA (PAJ_0615).

Reaction sequence 16
1) IMP => N6-(1,2-Dicarboxyethyl)-AMP. GTP + IMP + L-Aspartate <=> GDP + Orthophosphate + N6-(1,2-Dicarboxyethyl)-AMP (R01135, EC 6.3.4.4). Catalysed by adenylosuccinate synthase: purA (PAJ_2759).
2) N6-(1,2-Dicarboxyethyl)-AMP => AMP. N6-(1,2-Dicarboxyethyl)-AMP <=> Fumarate + AMP (R01083, EC 4.3.2.2). Catalysed by adenylosuccinate lyase: purB (PAJ_0858).
3) AMP => ADP. ATP + AMP <=> 2 ADP (R00127, EC 2.7.4.3). Catalysed by adenylate kinase: adk (PAJ_0359).
4) ADP => ATP. ATP + NDP <=> ADP + Nucleoside triphosphate (R00331, EC 2.7.4.6). Catalysed by nucleoside-diphosphate kinase: ndk.

Reaction sequence 17
1) Octanoyl-[acp] => [Lipoyl-carrier protein E2]-N6-octanoyl-L-lysine. Octanoyl-[acp] + Lipoyl-carrier protein E2 <=> [Lipoyl-carrier protein E2]-N6-octanoyl-L-lysine + Acyl-carrier protein (R12427, EC 2.3.1.181). Catalysed by lipoyl(octanoyl) transferase: lipB (PAJ_0440).
2) [Lipoyl-carrier protein E2]-N6-octanoyl-L-lysine => Enzyme N6-(dihydrolipoyl)lysine. [Lipoyl-carrier protein E2]-N6-octanoyl-L-lysine + [Fe-S] cluster scaffold protein carrying a [4Fe-4S]2+ cluster + 2 S-Adenosyl-L-methionine + 2 Reduced [2Fe-2S] ferredoxin + 8 H+ <=> Enzyme N6-(dihydrolipoyl)lysine + [Fe-S] cluster scaffold protein + 2 Hydrogen sulfide + 4 Fe2+ + 2 L-Methionine + 2 5'-Deoxyadenosine + 2 Oxidized [2Fe-2S] ferredoxin (R12423, EC 2.8.1.8). Catalysed by lipoyl synthase: lipA (PAJ_0439).
3) From the substrate of step 1: Octanoyl-[acp] => [Glycine cleavage system H]-N6-octanoyl-L-lysine. Octanoyl-[acp] + Glycine cleavage system H <=> [Glycine cleavage system H]-N6-octanoyl-L-lysine + Acyl-carrier protein (R12428, EC 2.3.1.181). Catalysed by lipoyl(octanoyl) transferase: lipB.
4) [Glycine cleavage system H]-N6-octanoyl-L-lysine => Dihydrolipoylprotein. [Glycine cleavage system H]-N6-octanoyl-L-lysine + [Fe-S] cluster scaffold protein carrying a [4Fe-4S]2+ cluster + 2 S-Adenosyl-L-methionine + 2 Reduced [2Fe-2S] ferredoxin + 8 H+ <=> Dihydrolipoylprotein + [Fe-S] cluster scaffold protein + 2 Hydrogen sulfide + 4 Fe2+ + 2 L-Methionine + 2 5'-Deoxyadenosine + 2 Oxidized [2Fe-2S] ferredoxin (R12424, EC 2.8.1.8). Catalysed by lipoyl synthase: lipA.

Reaction sequence 18
1) L-Glutamate => gamma-L-Glutamyl-L-cysteine. ATP + L-Glutamate + L-Cysteine <=> ADP + Orthophosphate + gamma-L-Glutamyl-L-cysteine (R00894, EC 6.3.2.2). Catalysed by glutamate---cysteine ligase: gshA (PAJ_2303).
2) gamma-L-Glutamyl-L-cysteine => Glutathione. ATP + gamma-L-Glutamyl-L-cysteine + Glycine <=> ADP + Orthophosphate + Glutathione (R00497, EC 6.3.2.3). Catalysed by glutathione synthase: gshB (PAJ_2444).

Reaction sequence 19 (genes listed for only part of it)
1) Sulfur-carrier protein => Adenylyl-[sulfur-carrier protein]. Reaction R07459. No gene is listed for this step.
2) Adenylyl-[sulfur-carrier protein] => Thiocarboxy-[sulfur-carrier protein]. [Enzyme]-S-sulfanylcysteine + Adenylyl-[sulfur-carrier protein] + Reduced acceptor <=> AMP + Thiocarboxy-[sulfur-carrier protein] + [Enzyme]-cysteine + Acceptor (R07461, EC 2.8.1.4). Catalysed by tRNA uracil 4-sulfurtransferase: thiI (PAJ_0305).
3) New starting compound: Glycine => Iminoglycine. Glycine + Oxygen <=> Iminoglycine + Hydrogen peroxide (R07463, EC 1.4.3.19). Catalysed by glycine oxidase: thiO (PAJ_p0109).
4) 1-Deoxy-D-xylulose 5-phosphate + Iminoglycine + Thiocarboxy-[sulfur-carrier protein] => 2-[(2R,5Z)-2-Carboxy-4-methylthiazol-5(2H)-ylidene]ethyl phosphate. 1-Deoxy-D-xylulose 5-phosphate + Iminoglycine + Thiocarboxy-[sulfur-carrier protein] <=> 2-[(2R,5Z)-2-Carboxy-4-methylthiazol-5(2H)-ylidene]ethyl phosphate + Sulfur-carrier protein + 2 H2O (R10247, EC 2.8.1.10). Catalysed by thiazole synthase: thiG (PAJ_p0111).
5) 2-[(2R,5Z)-2-Carboxy-4-methylthiazol-5(2H)-ylidene]ethyl phosphate => 2-(2-Carboxy-4-methylthiazol-5-yl)ethyl phosphate. Reaction R09977. No gene is listed for this step.
6) New starting compound: Aminoimidazole ribotide => 4-Amino-2-methyl-5-(phosphooxymethyl)pyrimidine. Aminoimidazole ribotide + S-Adenosyl-L-methionine <=> 4-Amino-2-methyl-5-(phosphooxymethyl)pyrimidine + 5'-Deoxyadenosine + L-Methionine + Formate + CO (R03472, EC 4.1.99.17). Catalysed by phosphomethylpyrimidine synthase: thiC (PAJ_3380).
7) 4-Amino-2-methyl-5-(phosphooxymethyl)pyrimidine => 4-Amino-5-hydroxymethyl-2-methylpyrimidine diphosphate. ATP + 4-Amino-2-methyl-5-(phosphooxymethyl)pyrimidine <=> ADP + 4-Amino-5-hydroxymethyl-2-methylpyrimidine diphosphate (R04509, EC 2.7.4.7). Catalysed by hydroxymethylpyrimidine/phosphomethylpyrimidine kinase: thiD (PAJ_1818).
8) 4-Amino-5-hydroxymethyl-2-methylpyrimidine diphosphate + 2-(2-Carboxy-4-methylthiazol-5-yl)ethyl phosphate => Thiamin monophosphate. 4-Amino-5-hydroxymethyl-2-methylpyrimidine diphosphate + 2-(2-Carboxy-4-methylthiazol-5-yl)ethyl phosphate <=> Thiamin monophosphate + Diphosphate + CO2 (R10712, EC 2.5.1.3). Catalysed by thiamine-phosphate pyrophosphorylase: thiE (PAJ_3379).
9) Thiamin monophosphate => Thiamin diphosphate. ATP + Thiamin monophosphate <=> ADP + Thiamin diphosphate (R00617, EC 2.7.4.16). Catalysed by thiamine-monophosphate kinase: thiL (PAJ_0298).

Reaction sequence 20 (genes listed for only part of it)
1) Tetrahydrofolate => 5,10-Methylenetetrahydrofolate. 5,10-Methylenetetrahydrofolate + Glycine + H2O <=> Tetrahydrofolate + L-Serine (R00945, EC 2.1.2.1). Catalysed by glycine hydroxymethyltransferase: glyA1 (PAJ_2166).
2) 5,10-Methylenetetrahydrofolate <=> 5,10-Methenyltetrahydrofolate. 5,10-Methylenetetrahydrofolate + NADP+ <=> 5,10-Methenyltetrahydrofolate + NADPH (R01220, EC 1.5.1.5). Catalysed by methylenetetrahydrofolate dehydrogenase (NADP+) / methenyltetrahydrofolate cyclohydrolase: folD (PAJ_0383).
3) 5,10-Methenyltetrahydrofolate <=> 10-Formyltetrahydrofolate. 5,10-Methenyltetrahydrofolate + H2O <=> 10-Formyltetrahydrofolate + H+ (R01655, EC 3.5.4.9). Catalysed by methylenetetrahydrofolate dehydrogenase (NADP+) / methenyltetrahydrofolate cyclohydrolase: folD.
4) 10-Formyltetrahydrofolate => Tetrahydrofolate. Reaction R00943. No gene is listed for this step.

Further reactions
  1,4-Dihydroxy-2-naphthoyl-CoA => 1,4-Dihydroxy-2-naphthoate. 1,4-Dihydroxy-2-naphthoyl-CoA + H2O <=> 1,4-Dihydroxy-2-naphthoate + CoA (R07262, EC 3.1.2.28). Catalysed by 1,4-dihydroxy-2-naphthoyl-CoA hydrolase: ybdB (PAJ_3593).
  Demethylmenaquinol => Menaquinol. Demethylmenaquinol + S-Adenosyl-L-methionine <=> Menaquinol + S-Adenosyl-L-homocysteine (R09736, EC 2.1.1.163). Catalysed by demethylmenaquinone methyltransferase / 2-methoxy-6-polyprenyl-1,4-benzoquinol methylase: ubiE.
  Cob(II)yrinate a,c diamide => Adenosyl cobyrinate a,c diamide. 2 ATP + 2 Cob(II)yrinate a,c diamide + [Reduced NADPH---hemoprotein reductase] <=> 2 Triphosphate + 2 Adenosyl cobyrinate a,c diamide + [Oxidized NADPH---hemoprotein reductase] (R12184, EC 2.5.1.17). Catalysed by cob(I)alamin adenosyltransferase: btuR (PAJ_1383).
  Coproporphyrin III => Fe-coproporphyrin III. Fe-coproporphyrin III + 2 H+ <=> Coproporphyrin III + Fe2+ (R11329, EC 4.99.1.9). Catalysed by protoporphyrin/coproporphyrin ferrochelatase: hemH.
  D-Fructose 6-phosphate => D-Mannose 6-phosphate. D-Mannose 6-phosphate <=> D-Fructose 6-phosphate (R00772, EC 5.3.1.8). Catalysed by mannose-6-phosphate isomerase: manA (PAJ_1168).
  D-Glucose 1-phosphate => UDP-glucose. UTP + D-Glucose 1-phosphate <=> Diphosphate + UDP-glucose (R00289, EC 2.7.7.9). Catalysed by UTP--glucose-1-phosphate uridylyltransferase: galU (PAJ_1416), galF (PAJ_1788).
  UDP-glucose => UDP-glucuronate. UDP-glucose + H2O + 2 NAD+ <=> UDP-glucuronate + 2 NADH + 2 H+ (R00286, EC 1.1.1.22). Catalysed by UDPglucose 6-dehydrogenase: udg (PAJ_1415).
  L-Gulonate => L-Gulono-1,4-lactone. L-Gulono-1,4-lactone + H2O <=> L-Gulonate (R02933, EC 3.1.1.17). Catalysed by gluconolactonase: gnl (PAJ_2225), gnl (PAJ_3521).
  Thiamin monophosphate => Thiamine. Thiamin monophosphate + H2O <=> Thiamine + Orthophosphate (R02135, EC 3.1.3.1). Catalysed by alkaline phosphatase: phoA.
  (2R)-O-Phospho-3-sulfolactate => (2R)-3-Sulfolactate. (2R)-O-Phospho-3-sulfolactate + H2O <=> (2R)-3-Sulfolactate + Orthophosphate (R05789, EC 3.1.3.71). Catalysed by 2-phosphosulfolactate phosphatase: PAJ_2316.
  3-Aminopropanal => beta-Alanine. 3-Aminopropanal + NAD+ + H2O <=> beta-Alanine + NADH + H+ (R00904, EC 1.2.1.3). Catalysed by aldehyde dehydrogenase (NAD+): aldA (PAJ_1274), betB (PAJ_1717).
  8-Amino-7-(carboxyamino)nonanoate => Dethiobiotin. 8-Amino-7-(carboxyamino)nonanoate + ATP <=> Dethiobiotin + ADP + Orthophosphate (R12934, EC 6.3.3.3). Catalysed by dethiobiotin synthetase: bioD, ynfK.
  Chorismate => 4-Amino-4-deoxychorismate. Chorismate + L-Glutamine <=> 4-Amino-4-deoxychorismate + L-Glutamate (R01716, EC 2.6.1.85). Catalysed by para-aminobenzoate synthetase component II: pabA (PAJ_2881); para-aminobenzoate synthetase component I: pabB (PAJ_1459).
  4-Amino-4-deoxychorismate => 4-Aminobenzoate. 4-Amino-4-deoxychorismate <=> 4-Aminobenzoate + Pyruvate (R05553, EC 4.1.3.38). Catalysed by 4-amino-4-deoxychorismate lyase: pabC (PAJ_0832).
  Phylloquinone => Phylloquinol. Phylloquinone + NADH + H+ <=> Phylloquinol + NAD+ (R03816, EC 1.6.5.2). Catalysed by NAD(P)H dehydrogenase (quinone): nqo2 (PAJ_0246); NAD(P)H dehydrogenase (quinone): wrbA (PAJ_0733); NAD(P)H dehydrogenase (quinone): ytfG (PAJ_2472).
  Heme => Heme O. Heme + H2O + trans,trans-Farnesyl diphosphate <=> Heme O + Diphosphate (R07411, EC 2.5.1.141). Catalysed by heme o synthase: cyoE (PAJ_0313).
  GTP => 7,8-Dihydroneopterin 3'-triphosphate. GTP + H2O <=> 7,8-Dihydroneopterin 3'-triphosphate + Formate (R00424, EC 3.5.4.16). Catalysed by GTP cyclohydrolase IA: folE.
  7,8-Dihydroneopterin 3'-triphosphate => 6-Pyruvoyltetrahydropterin. 7,8-Dihydroneopterin 3'-triphosphate <=> 6-Pyruvoyltetrahydropterin + Triphosphate (R04286, EC 4.2.3.12). Catalysed by 6-pyruvoyltetrahydropterin/6-carboxytetrahydropterin synthase: ygcM (PAJ_2343).
  4-Methyl-5-(2-phosphooxyethyl)thiazole + 4-Amino-5-hydroxymethyl-2-methylpyrimidine diphosphate => Thiamin monophosphate. 4-Amino-5-hydroxymethyl-2-methylpyrimidine diphosphate + 4-Methyl-5-(2-phosphooxyethyl)thiazole <=> Diphosphate + Thiamin monophosphate (R03223, EC 2.5.1.3). Catalysed by thiamine-phosphate pyrophosphorylase: thiE.
  Menaquinone => Menaquinol. Menaquinone + H+ + NADH <=> Menaquinol + NAD+ (R02964, EC 1.6.5.2). Catalysed by NAD(P)H dehydrogenase (quinone): nqo2; NAD(P)H dehydrogenase (quinone): wrbA; NAD(P)H dehydrogenase (quinone): ytfG.
  NAD+ => NADP+. ATP + NAD+ <=> ADP + NADP+ (R00104, EC 2.7.1.23). Catalysed by NAD+ kinase: ppnK (PAJ_2197).
  6-Hydroxymethyl-7,8-dihydropterin diphosphate => N-[(7,8-Dihydropterin-6-yl)methyl]-4-(beta-D-ribofuranosyl)aniline 5'-phosphate. 6-Hydroxymethyl-7,8-dihydropterin diphosphate + 4-(beta-D-Ribofuranosyl)aniline 5'-phosphate <=> N-[(7,8-Dihydropterin-6-yl)methyl]-4-(beta-D-ribofuranosyl)aniline 5'-phosphate + Diphosphate (R10339, EC 2.5.1.105). Catalysed by 7,8-dihydropterin-6-yl-methyl-4-(beta-D-ribofuranosyl)aminobenzene 5'-phosphate synthase: PAJ_p0220.
  Dihydrofolate <=> Folate. Dihydrofolate + NAD+ <=> Folate + NADH + H+ (R02235, EC 1.5.1.3). Catalysed by dihydrofolate reductase: folA.
  Folate => Tetrahydrofolate. Tetrahydrofolate + 2 NAD+ <=> Folate + 2 NADH + 2 H+ (R00937, EC 1.5.1.3). Catalysed by dihydrofolate reductase: folA.
  Tetrahydrofolate <=> THF-L-glutamate. ATP + Tetrahydrofolate + L-Glutamate <=> ADP + Orthophosphate + THF-L-glutamate (R00942, EC 6.3.2.17). Catalysed by dihydrofolate synthase / folylpolyglutamate synthase: folC.
  Folate => Tetrahydrofolate. Tetrahydrofolate + 2 NADP+ <=> Folate + 2 NADPH + 2 H+ (R00940, EC 1.5.1.3). Catalysed by dihydrofolate reductase: folA.
  Dihydrofolate <=> Folate. Dihydrofolate + NADP+ <=> Folate + NADPH + H+ (R02236, EC 1.5.1.3). Catalysed by dihydrofolate reductase: folA.
  UDP-glucuronate <=> UDP-D-galacturonate (R01385, EC 5.1.3.6). Catalysed by UDP-glucuronate 4-epimerase: rfbB (PAJ_1414).
  4-Amino-5-hydroxymethyl-2-methylpyrimidine => 4-Amino-2-methyl-5-(phosphooxymethyl)pyrimidine. ATP + 4-Amino-5-hydroxymethyl-2-methylpyrimidine <=> ADP + 4-Amino-2-methyl-5-(phosphooxymethyl)pyrimidine (R03471, EC 2.7.1.49). Catalysed by hydroxymethylpyrimidine/phosphomethylpyrimidine kinase: thiD.
  5-(2-Hydroxyethyl)-4-methylthiazole => 4-Methyl-5-(2-phosphooxyethyl)thiazole. ATP + 5-(2-Hydroxyethyl)-4-methylthiazole <=> ADP + 4-Methyl-5-(2-phosphooxyethyl)thiazole (R04448, EC 2.7.1.50). Catalysed by hydroxyethylthiazole kinase: thiM (PAJ_1819).
  Enzyme N6-(dihydrolipoyl)lysine <=> Enzyme N6-(lipoyl)lysine. Enzyme N6-(dihydrolipoyl)lysine + NAD+ <=> Enzyme N6-(lipoyl)lysine + NADH + H+ (R07618, EC 1.8.1.4). Catalysed by dihydrolipoyl dehydrogenase: lpdA (PAJ_0093).
  Pyridoxal <=> Pyridoxal phosphate. ATP + Pyridoxal <=> ADP + Pyridoxal phosphate (R00174, EC 2.7.1.35). Catalysed by pyridoxine kinase: pdxY (PAJ_1116).
  L-Methionine => S-Adenosyl-L-methionine. Orthophosphate + Diphosphate + S-Adenosyl-L-methionine <=> ATP + L-Methionine + H2O (R00177, EC 2.5.1.6). Catalysed by S-adenosylmethionine synthetase: metK (PAJ_2437).
  Nicotinamide => Nicotinate. Nicotinamide + H2O <=> Nicotinate + Ammonia (R01268, EC 3.5.1.19). Catalysed by nicotinamidase/pyrazinamidase: pncA (PAJ_1428).
  Nicotinate => Nicotinate D-ribonucleotide. Nicotinate D-ribonucleotide + Diphosphate + ADP + Orthophosphate <=> Nicotinate + 5-Phospho-alpha-D-ribose 1-diphosphate + ATP + H2O + H+ (R01724, EC 6.3.4.21). Catalysed by nicotinate phosphoribosyltransferase: pncB (PAJ_0695).
  Cob(I)alamin => Cobamide coenzyme. ATP + Cob(I)alamin <=> Triphosphate + Cobamide coenzyme (R01492, EC 2.5.1.17). Catalysed by cob(I)alamin adenosyltransferase: btuR.
  Pyridoxine <=> Pyridoxine phosphate. ATP + Pyridoxine <=> ADP + Pyridoxine phosphate (R01909, EC 2.7.1.35). Catalysed by pyridoxine kinase: pdxY.
  L-Cysteine => [Enzyme]-S-sulfanylcysteine. [Enzyme]-cysteine + L-Cysteine <=> [Enzyme]-S-sulfanylcysteine + L-Alanine (R07460, EC 2.8.1.7). Catalysed by cysteine desulfurase: iscS (PAJ_2155).
  Octanoic acid => [Lipoyl-carrier protein E2]-N6-octanoyl-L-lysine. ATP + Octanoic acid + Lipoyl-carrier protein E2 <=> [Lipoyl-carrier protein E2]-N6-octanoyl-L-lysine + AMP + Diphosphate (R12429, EC 6.3.1.20). Catalysed by lipoate---protein ligase: lplA (PAJ_p0185).
  7,8-Dihydrobiopterin => Tetrahydrobiopterin. Tetrahydrobiopterin + NADP+ <=> 7,8-Dihydrobiopterin + NADPH + H+ (R11765, EC 1.5.1.3). Catalysed by dihydrofolate reductase: folA.
  THF-polyglutamate <=> THF-polyglutamate. ATP + THF-polyglutamate(n) + L-Glutamate <=> ADP + Orthophosphate + THF-polyglutamate(n+1) (R04241, EC 6.3.2.17). Catalysed by dihydrofolate synthase / folylpolyglutamate synthase: folC.

Other genes on the map
  yhbT (PAJ_3615): 2-(all-trans-polyprenyl)phenol 6-hydroxylase (prephenate) accessory factor UbiT [K24843]

The pathway described above: Biosynthesis of cofactors - Pantoea ananatis AJ13355
KEGG pathway paj01240

Modules complete in this genome
  Riboflavin biosynthesis, plants and bacteria, GTP => riboflavin/FMN/FAD (M00125)
  Tetrahydrofolate biosynthesis, GTP => THF (M00126)
  Adenine ribonucleotide biosynthesis, IMP => ADP,ATP (M00049)
  De novo pyrimidine biosynthesis, glutamine (+ PRPP) => UMP (M00051)
  Pyrimidine ribonucleotide biosynthesis, UMP => UDP/UTP,CDP/CTP (M00052)
  NAD biosynthesis, aspartate => quinolinate => NAD (M00115)
  Ubiquinone biosynthesis, prokaryotes, chorismate (+ polyprenyl-PP) => ubiquinol (M00117)
  Glutathione biosynthesis, glutamate => glutathione (M00118)
  Pantothenate biosynthesis, valine/L-aspartate => pantothenate (M00119)
  Coenzyme A biosynthesis, pantothenate => CoA (M00120)
  Heme biosynthesis, plants and bacteria, glutamate => heme (M00121)
  Biotin biosynthesis, pimeloyl-ACP/CoA => biotin (M00123)
  Pyridoxal phosphate biosynthesis, erythrose-4P => pyridoxal-P (M00124)
  Pimeloyl-ACP biosynthesis, BioC-BioH pathway, malonyl-ACP => pimeloyl-ACP (M00572)
  Siroheme biosynthesis, glutamyl-tRNA => siroheme (M00846)
  Lipoic acid biosynthesis, plants and bacteria, octanoyl-ACP => dihydrolipoyl-E2/H (M00881)
  Molybdenum cofactor biosynthesis, GTP => molybdenum cofactor (M00880)
  Ubiquinone biosynthesis, O2-independent, prokaryotes, chorismate (+ polyprenyl-PP) => ubiquinol (M00989)
